One subsystem of Clostridium bartlettii DSM 16795 (cgj-tang/MAMBO_MCMC_run), a genome-scale metabolic model of Intestinibacter bartlettii DSM 16795: 9 reactions and 17 genes.
The model file names no subsystems; reactions are grouped by the subsystem or pathway that their identifiers have in BiGG, VMH, KEGG or MetaCyc, so a group may be only a fragment of its pathway.

1. alanine racemase, EC 5.1.1.1
   L-alanine <-> D-alanine  (cytosol)
   Genes: 445973.7.peg.1634 [g81] or 445973.7.peg.1749 [g82]

2. D-alanine--D-alanine ligase (EC 6.3.2.4)
   2 D-alanine + ATP -> ADP + D-Alanyl-D-alanine + H+ + phosphate  (cytosol)
   Genes: 0000000.0.peg.1967 [g70]

3. L-alanine transaminase, EC 2.6.1.2
   2-Oxoglutarate + L-alanine <-> L-glutamate(1-) + pyruvate  (cytosol)

4. aspartate transaminase, EC 2.6.1.1
   2-Oxoglutarate + L-aspartate(1-) <-> L-glutamate(1-) + Oxaloacetate  (cytosol)
   Genes: 445973.7.peg.1968 [g113] or 445973.7.peg.1969 [g114] or 445973.7.peg.2017 [g115] or 445973.7.peg.2722 [g116] or 445973.7.peg.482 [g117] or 445973.7.peg.692 [g118] or 445973.7.peg.823 [g119]

5. argininosuccinate synthase, reversible, EC 6.3.4.5
   L-aspartate(1-) + ATP + L-citrulline <-> AMP + N(omega)-(L-Arginino)succinate + H+ + Diphosphate  (cytosol)
   Genes: 445973.7.peg.1585 [g102]

6. asparagine synthetase, EC 6.3.1.1
   L-aspartate(1-) + ATP + Ammonium -> AMP + L-asparagine + H+ + Diphosphate  (cytosol)
   Genes: 445973.7.peg.471 [g105]

7. L-Asparagine amidohydrolase Alanine and aspartate metabolism / Cyanoamino acid metabolism / Nitrogen metabolism EC:3.5.1.1 EC:3.5.1.38
   L-asparagine + H2O -> L-aspartate(1-) + Ammonium  (cytosol)
   Genes: 445973.7.peg.1144 [g712]

8. L-aspartate oxidase, EC 1.4.3.16
   L-aspartate(1-) + H2O + O2 -> Hydrogen peroxide + Ammonium + Oxaloacetate  (cytosol)
   Genes: 0000000.0.peg.492 [g111]

9. L-aspartase, EC 4.3.1.1
   L-aspartate(1-) -> Fumarate + Ammonium  (cytosol)
   Genes: 445973.7.peg.1840 [g108] or 445973.7.peg.2028 [g109] or 445973.7.peg.755 [g110]

Subsystem: Alanine and Aspartate Metabolism